SRR9205668.asm1 (Gibbons-Lab/2021_microbiome_course_data): Glycerophospholipid metabolism
Organism: an organism or community that the file does not name
94 reactions and 12 genes.
The model file names no subsystems; reactions are grouped by the subsystem or pathway that their identifiers have in BiGG, VMH, KEGG or MetaCyc, so a group may be only a fragment of its pathway.

1. 2 acyl acyl carrier protein glycerophospho glycerol acyltransferase  n C160
   2-Acyl-sn-glycero-3-phosphoglycerol (n-C16:1) + Cis-hexadec-9-enoyl-[acyl-carrier protein] (n-C16:1) => Acyl carrier protein + Phosphatidylglycerol (dihexadec-9-enoyl, n-C16:1)  (cytosol)
   Genes: k141_23_81

2. 2 acyl acyl carrier protein glycerophospho glycerol acyltransferase  n C160
   2-Acyl-sn-glycero-3-phosphoethanolamine (n-C16:1) + Cis-hexadec-9-enoyl-[acyl-carrier protein] (n-C16:1) => Acyl carrier protein + Phosphatidylethanolamine (dihexadec-9enoyl, n-C16:1)  (cytosol)
   Genes: k141_23_81

3. 2-acyl-glycerophospho-ethanolamine acyltransferase (n-C12:0)
   2-Acyl-sn-glycero-3-phosphoethanolamine (n-C12:0) + ATP + Dodecanoate (n-C12:0) => AMP + Phosphatidylethanolamine (didodecanoyl, n-C12:0) + Diphosphate  (cytosol)
   Genes: k141_53_32
   MetaNetX MNXR94757

4. 2-acyl-glycerophospho-ethanolamine acyltransferase (n-C14:0)
   2-Acyl-sn-glycero-3-phosphoethanolamine (n-C14:0) + ATP + Tetradecanoate (n-C14:0) => AMP + Phosphatidylethanolamine (ditetradecanoyl, n-C14:0) + Diphosphate  (cytosol)
   Genes: k141_53_32
   MetaNetX MNXR94758

5. 2-acyl-glycerophospho-ethanolamine acyltransferase (n-C16:0), EC 2.3.1.40
   2-Acyl-sn-glycero-3-phosphoethanolamine (n-C16:0) + ATP + Hexadecanoate (n-C16:0) => AMP + Phosphatidylethanolamine (dihexadecanoyl, n-C16:0) + Diphosphate  (cytosol)
   Genes: k141_53_32
   MetaNetX MNXR94760

6. 2-acyl-glycerophospho-ethanolamine acyltransferase (n-C16:1)
   2-Acyl-sn-glycero-3-phosphoethanolamine (n-C16:1) + ATP + Hexadecenoate (n-C16:1) => AMP + Phosphatidylethanolamine (dihexadec-9enoyl, n-C16:1) + Diphosphate  (cytosol)
   Genes: k141_53_32
   MetaNetX MNXR94761

7. 2-acyl-glycerophospho-ethanolamine acyltransferase (n-C18:0), EC 2.3.1.40
   2-Acyl-sn-glycero-3-phosphoethanolamine (n-C18:0) + ATP + Octadecanoate (n-C18:0) => AMP + Phosphatidylethanolamine (dioctadecanoyl, n-C18:0) + Diphosphate  (cytosol)
   Genes: k141_53_32
   MetaNetX MNXR94762

8. 2-acyl-glycerophospho-ethanolamine acyltransferase (n-C18:1)
   2-Acyl-sn-glycero-3-phosphoethanolamine (n-C18:1) + ATP + Octadecenoate (n-C18:1) => AMP + Phosphatidylethanolamine (dioctadec-11-enoyl, n-C18:1) + Diphosphate  (cytosol)
   Genes: k141_53_32
   MetaNetX MNXR94763

9. 2-acyl-glycerophospho-glycerol acyltransferase (n-C12:0)
   2-Acyl-sn-glycero-3-phosphoglycerol (n-C12:0) + ATP + Dodecanoate (n-C12:0) => AMP + Phosphatidylglycerol (didodecanoyl, n-C12:0) + Diphosphate  (cytosol)
   Genes: k141_53_32
   MetaNetX MNXR94771

10. 2-acyl-glycerophospho-glycerol acyltransferase (n-C16:0)
   2-Acyl-sn-glycero-3-phosphoglycerol (n-C16:0) + ATP + Hexadecanoate (n-C16:0) => AMP + Phosphatidylglycerol (dihexadecanoyl, n-C16:0) + Diphosphate  (cytosol)
   Genes: k141_53_32
   MetaNetX MNXR94774

11. Cardiolipin synthase (n-C16:0)
   2 Phosphatidylglycerol (dihexadecanoyl, n-C16:0) <=> Cardiolipin (tetrahexadecanoyl, n-C16:0) + Glycerol  (cytosol)
   Genes: k141_36_67
   MetaNetX MNXR96784

12. CLS
   CDP-1,2-dihexadecanoylglycerol + Phosphatidylglycerol (dihexadecanoyl, n-C16:0) <=> Cardiolipin (tetrahexadecanoyl, n-C16:0) + CMP + H+  (cytosol)

13. 2-acyl-glycerophospho-glycerol acyltransferase (n-C16:1)
   2-Acyl-sn-glycero-3-phosphoglycerol (n-C16:1) + ATP + Hexadecenoate (n-C16:1) => AMP + Phosphatidylglycerol (dihexadec-9-enoyl, n-C16:1) + Diphosphate  (cytosol)
   Genes: k141_53_32
   MetaNetX MNXR94775

14. 2-acyl-glycerophospho-glycerol acyltransferase (n-C18:0)
   2-Acyl-sn-glycero-3-phosphoglycerol (n-C18:0) + ATP + Octadecanoate (n-C18:0) => AMP + Phosphatidylglycerol (dioctadecanoyl, n-C18:0) + Diphosphate  (cytosol)
   Genes: k141_53_32
   MetaNetX MNXR94776

15. 2-acyl-glycerophospho-glycerol acyltransferase (n-C18:1)
   2-Acyl-sn-glycero-3-phosphoglycerol (n-C18:1) + ATP + Octadecenoate (n-C18:1) => AMP + Phosphatidylglycerol (dioctadec-11-enoyl, n-C18:1) + Diphosphate  (cytosol)
   Genes: k141_53_32
   MetaNetX MNXR94777

16. Acyl-(acyl carrier protein):phosphate acyltransferase (C12:0)
   Dodecanoyl-ACP (n-C12:0ACP) + H+ + Phosphate => Acyl carrier protein + Dodecanoly-phosphate (n-C12:0)  (cytosol)
   Genes: k141_35_116 or (k141_35_116 and k141_3_21)
   MetaNetX MNXR95395

17. Acyl-phosphate:glycerol-3-phosphate acyltransferase (C12:0)
   Dodecanoly-phosphate (n-C12:0) + Glycerol 3-phosphate => 1-dodecanoyl-sn-glycerol 3-phosphate + H+ + Phosphate  (cytosol)
   Genes: k141_58_27
   MetaNetX MNXR95869

18. 1-tetradecanoyl-sn-glycerol 3-phosphate O-acyltransferase (n-C12:0), EC 2.3.1.51
   1-dodecanoyl-sn-glycerol 3-phosphate + Dodecanoyl-ACP (n-C12:0ACP) => Acyl carrier protein + 1,2-didodecanoyl-sn-glycerol 3-phosphate  (cytosol)
   Genes: k141_39_177
   MetaNetX MNXR95558

19. CDP-diacylglycerol synthetase (n-C12:0), EC 2.7.7.41
   CTP + H+ + 1,2-didodecanoyl-sn-glycerol 3-phosphate => CDP-1,2-didodecanoylglycerol + Diphosphate  (cytosol)
   Genes: k141_13_88
   MetaNetX MNXR97154

20. Phosphatidylglycerol synthase (n-C12:0), EC 2.7.8.5
   CDP-1,2-didodecanoylglycerol + Glycerol 3-phosphate => CMP + H+ + Phosphatidylglycerophosphate (didodecanoyl, n-C12:0)  (cytosol)
   MetaNetX MNXR102589

21. Acyl-(acyl carrier protein):phosphate acyltransferase (C14:1)
   H+ + Phosphate + Cis-tetradec-7-enoyl-[acyl-carrier protein] (n-C14:1) => Acyl carrier protein + Tetradecanoyl-phosphate (n-C14:1)  (cytosol)
   Genes: k141_35_116 or (k141_35_116 and k141_3_21)
   MetaNetX MNXR95397

22. Acyl-phosphate:glycerol-3-phosphate acyltransferase (C14:1)
   Glycerol 3-phosphate + Tetradecanoyl-phosphate (n-C14:1) => 1-tetradec-7-enoyl-sn-glycerol 3-phosphate + H+ + Phosphate  (cytosol)
   Genes: k141_58_27
   MetaNetX MNXR95871

23. 1-tetradec-7-enoyl-sn-glycerol 3-phosphate O-acyltransferase (n-C14:1), EC 2.3.1.51
   1-tetradec-7-enoyl-sn-glycerol 3-phosphate + Cis-tetradec-7-enoyl-[acyl-carrier protein] (n-C14:1) => Acyl carrier protein + 1,2-ditetradec-7-enoyl-sn-glycerol 3-phosphate  (cytosol)
   Genes: k141_39_177
   MetaNetX MNXR95560

24. CDP-diacylglycerol synthetase (n-C14:1), EC 2.7.7.41
   CTP + H+ + 1,2-ditetradec-7-enoyl-sn-glycerol 3-phosphate => CDP-1,2-ditetradec-7-enoylglycerol + Diphosphate  (cytosol)
   Genes: k141_13_88
   MetaNetX MNXR97156

25. Phosphatidylglycerol synthase (n-C14:1)
   CDP-1,2-ditetradec-7-enoylglycerol + Glycerol 3-phosphate => CMP + H+ + Phosphatidylglycerophosphate (ditetradec-7-enoyl, n-C14:1)  (cytosol)
   MetaNetX MNXR102591

26. Acyl-(acyl carrier protein):phosphate acyltransferase (C16:1)
   H+ + Cis-hexadec-9-enoyl-[acyl-carrier protein] (n-C16:1) + Phosphate => Acyl carrier protein + Hexadecanoyl-phosphate (n-C16:1)  (cytosol)
   Genes: k141_35_116 or (k141_35_116 and k141_3_21)
   MetaNetX MNXR95399

27. Acyl-phosphate:glycerol-3-phosphate acyltransferase (C16:1)
   Glycerol 3-phosphate + Hexadecanoyl-phosphate (n-C16:1) => 1-hexadec-9-enoyl-sn-glycerol 3-phosphate + H+ + Phosphate  (cytosol)
   Genes: k141_58_27
   MetaNetX MNXR95873

28. 1-hexadec-7-enoyl-sn-glycerol 3-phosphate O-acyltransferase (n-C16:1), EC 2.3.1.51
   1-hexadec-9-enoyl-sn-glycerol 3-phosphate + Cis-hexadec-9-enoyl-[acyl-carrier protein] (n-C16:1) => Acyl carrier protein + 1,2-dihexadec-9-enoyl-sn-glycerol 3-phosphate  (cytosol)
   Genes: k141_39_177
   MetaNetX MNXR95564

29. CDP-diacylglycerol synthetase (n-C16:1), EC 2.7.7.41
   CTP + H+ + 1,2-dihexadec-9-enoyl-sn-glycerol 3-phosphate => CDP-1,2-dihexadec-9-enoylglycerol + Diphosphate  (cytosol)
   Genes: k141_13_88
   MetaNetX MNXR97159

30. Phosphatidylglycerol synthase (n-C16:1), EC 2.7.8.5
   CDP-1,2-dihexadec-9-enoylglycerol + Glycerol 3-phosphate => CMP + H+ + Phosphatidylglycerophosphate (dihexadec-9-enoyl, n-C16:1)  (cytosol)
   MetaNetX MNXR102594

31. Diacylglycerol kinase (n-C14:0)
   1,2-Diacyl-sn-glycerol (ditetradecanoyl, n-C14:0) + ATP => ADP + H+ + 1,2-ditetradecanoyl-sn-glycerol 3-phosphate  (cytosol)
   MetaNetX MNXR97092

32. CDP-diacylglycerol synthetase (n-C14:0), EC 2.7.7.41
   CTP + H+ + 1,2-ditetradecanoyl-sn-glycerol 3-phosphate => CDP-1,2-ditetradecanoylglycerol + Diphosphate  (cytosol)
   Genes: k141_13_88
   MetaNetX MNXR97155

33. Phosphatidylglycerol synthase (n-C14:0)
   CDP-1,2-ditetradecanoylglycerol + Glycerol 3-phosphate => CMP + H+ + Phosphatidylglycerophosphate (ditetradecanoyl, n-C14:0)  (cytosol)
   MetaNetX MNXR102590

34. Phosphatidylglycerol phosphate phosphatase (n-C14:0)
   H2O + Phosphatidylglycerophosphate (ditetradecanoyl, n-C14:0) => Phosphatidylglycerol (ditetradecanoyl, n-C14:0) + Phosphate  (cytosol)
   MetaNetX MNXR102561

35. Diacylglycerol kinase (n-C16:0), EC 2.7.1.107
   1,2-Diacyl-sn-glycerol (dihexadecanoyl, n-C16:0) + ATP => ADP + H+ + 1,2-dihexadecanoyl-sn-glycerol 3-phosphate  (cytosol)
   Genes: k141_58_12
   MetaNetX MNXR97094

36. CDP-diacylglycerol synthetase (n-C16:0), EC 2.7.7.41
   CTP + H+ + 1,2-dihexadecanoyl-sn-glycerol 3-phosphate => CDP-1,2-dihexadecanoylglycerol + Diphosphate  (cytosol)
   Genes: k141_13_88
   MetaNetX MNXR97157

37. Phosphatidylglycerol synthase (n-C16:0), EC 2.7.8.5
   CDP-1,2-dihexadecanoylglycerol + Glycerol 3-phosphate => CMP + H+ + Phosphatidylglycerophosphate (dihexadecanoyl, n-C16:0)  (cytosol)
   MetaNetX MNXR102592

38. Diacylglycerol kinase (n-C18:0)
   1,2-Diacyl-sn-glycerol (dioctadecanoyl, n-C18:0) + ATP => ADP + H+ + 1,2-dioctadecanoyl-sn-glycerol 3-phosphate  (cytosol)
   MetaNetX MNXR97098

39. CDP-diacylglycerol synthetase (n-C18:0), EC 2.7.7.41
   CTP + H+ + 1,2-dioctadecanoyl-sn-glycerol 3-phosphate => CDP-1,2-dioctadecanoylglycerol + Diphosphate  (cytosol)
   Genes: k141_13_88
   MetaNetX MNXR97160

40. Phosphatidylglycerol synthase (n-C18:0), EC 2.7.8.5
   CDP-1,2-dioctadecanoylglycerol + Glycerol 3-phosphate => CMP + H+ + Phosphatidylglycerophosphate (dioctadecanoyl, n-C18:0)  (cytosol)
   MetaNetX MNXR102595

41. Diacylglycerol kinase (n-C18:1)
   1,2-Diacyl-sn-glycerol (dioctadec-11-enoyl, n-C18:1) + ATP => ADP + H+ + 1,2-dioctadec-11-enoyl-sn-glycerol 3-phosphate  (cytosol)
   MetaNetX MNXR97100

42. CDP-diacylglycerol synthetase (n-C18:1), EC 2.7.7.41
   CTP + H+ + 1,2-dioctadec-11-enoyl-sn-glycerol 3-phosphate => CDP-1,2-dioctadec-11-enoylglycerol + Diphosphate  (cytosol)
   Genes: k141_13_88
   MetaNetX MNXR97161

43. Phosphatidylglycerol synthase (n-C18:1), EC 2.7.8.5
   CDP-1,2-dioctadec-11-enoylglycerol + Glycerol 3-phosphate => CMP + H+ + Phosphatidylglycerophosphate (dioctadec-11-enoyl, n-C18:1)  (cytosol)
   MetaNetX MNXR102596

44. Lysophospholipase L2 (2-acylglycerophosphotidate, n-C14:1), EC 3.1.1.5
   2-tetradec-7-enoyl-sn-glycerol 3-phosphate + H2O => Glycerol 3-phosphate + 2 H+ + Tetradecenoate (n-C14:1)  (cytosol)
   MetaNetX MNXR101164

45. Glycerol-3-phosphate acyltransferase (C12:0), EC 2.3.1.15
   Dodecanoyl-ACP (n-C12:0ACP) + Glycerol 3-phosphate => 1-dodecanoyl-sn-glycerol 3-phosphate + Acyl carrier protein  (cytosol)
   Genes: k141_35_116 or k141_3_21
   MetaNetX MNXR99854

46. Glycerol-3-phosphate acyltransferase (C14:1), EC 2.3.1.15
   Glycerol 3-phosphate + Cis-tetradec-7-enoyl-[acyl-carrier protein] (n-C14:1) => 1-tetradec-7-enoyl-sn-glycerol 3-phosphate + Acyl carrier protein  (cytosol)
   Genes: k141_3_21
   MetaNetX MNXR99856

47. Glycerol-3-phosphate acyltransferase (C16:1), EC 2.3.1.15
   Glycerol 3-phosphate + Cis-hexadec-9-enoyl-[acyl-carrier protein] (n-C16:1) => 1-hexadec-9-enoyl-sn-glycerol 3-phosphate + Acyl carrier protein  (cytosol)
   Genes: k141_35_116 or k141_3_21 or k141_58_27
   MetaNetX MNXR99859

48. Glycerol 3 phosphate dehydrogenase  NAD, EC 1.1.1.8, 1.1.1.94
   Dihydroxyacetone phosphate + H+ + NADH <=> Glycerol 3-phosphate + NAD+  (cytosol)
   Genes: k141_21_219
   Rhea 11092, 11093; KEGG R00842; MetaNetX MNXR99876

49. Glycerol 3 phosphate dehydrogenase  menaquinone 7
   Glycerol 3-phosphate + Menaquinone 7 => Dihydroxyacetone phosphate + Menaquinol 7  (cytosol)
   Genes: k141_13_157
   MetaNetX MNXR99879

50. 2-acyl-glycerophospho-ethanolamine acyltransferase (n-C14:1)
   2-Acyl-sn-glycero-3-phosphoethanolamine (n-C14:1) + ATP + Tetradecenoate (n-C14:1) => AMP + Phosphatidylethanolamine (ditetradec-7-enoyl, n-C14:1) + Diphosphate  (cytosol)
   Genes: k141_53_32
   MetaNetX MNXR94759

51. 2-acyl-glycerophospho-glycerol acyltransferase (n-C14:1)
   2-Acyl-sn-glycero-3-phosphoglycerol (n-C14:1) + ATP + Tetradecenoate (n-C14:1) => AMP + Phosphatidylglycerol (ditetradec-7-enoyl, n-C14:1) + Diphosphate  (cytosol)
   Genes: k141_53_32
   MetaNetX MNXR94773

52. Phosphatidylglycerol phosphate phosphatase (periplasm, n-C14:0), EC 3.1.3.27
   H2O + Phosphatidylglycerophosphate (didodecanoyl, n-C12:0) => Phosphatidylglycerol (didodecanoyl, n-C12:0) + Phosphate  (periplasm)
   MetaNetX MNXR102560

53. Cardiolipin synthase (periplasmic, n-C12:0)
   2 Phosphatidylglycerol (didodecanoyl, n-C12:0) <=> Cardiolipin (tetradodecanoyl, n-C12:0) + Glycerol  (periplasm)
   Genes: k141_35_217 or k141_36_67
   MetaNetX MNXR96781

54. Cardiolipin hydrolase (periplasm, n-C12:0)
   Cardiolipin (tetradodecanoyl, n-C12:0) + H2O => H+ + 1,2-didodecanoyl-sn-glycerol 3-phosphate + Phosphatidylglycerol (didodecanoyl, n-C12:0)  (periplasm)
   MetaNetX MNXR96774

55. Phospholipase A2 (phosphatidate, n-C12:0) (periplasm), EC 3.1.1.4
   H2O + 1,2-didodecanoyl-sn-glycerol 3-phosphate => 1-dodecanoyl-sn-glycerol 3-phosphate + Dodecanoate (n-C12:0) + H+  (periplasm)
   MetaNetX MNXR102989

56. Lysophospholipase L1 (2-acylglycerophosphotidate, n-C12:0) (periplasm), EC 3.1.1.5
   1-dodecanoyl-sn-glycerol 3-phosphate + H2O => Dodecanoate (n-C12:0) + Glycerol 3-phosphate + H+  (periplasm)
   MetaNetX MNXR101141

57. Phospholipase A1 (phosphatidylglycerol, n-C12:0) (periplasm)
   H2O + Phosphatidylglycerol (didodecanoyl, n-C12:0) => 2-Acyl-sn-glycero-3-phosphoglycerol (n-C12:0) + Dodecanoate (n-C12:0) + H+  (periplasm)
   MetaNetX MNXR102981

58. Cardiolipin synthase (periplasmic, n-C14:0)
   2 Phosphatidylglycerol (ditetradecanoyl, n-C14:0) <=> Cardiolipin (tetratetradecanoyl, n-C14:0) + Glycerol  (periplasm)
   Genes: k141_35_217 or k141_36_67
   MetaNetX MNXR96782

59. Cardiolipin hydrolase (periplasm, n-C14:0)
   Cardiolipin (tetratetradecanoyl, n-C14:0) + H2O => H+ + 1,2-ditetradecanoyl-sn-glycerol 3-phosphate + Phosphatidylglycerol (ditetradecanoyl, n-C14:0)  (periplasm)
   MetaNetX MNXR96775

60. Phosphatidate phosphatase (periplasmic, n-C14:0)
   H2O + 1,2-ditetradecanoyl-sn-glycerol 3-phosphate => 1,2-Diacyl-sn-glycerol (ditetradecanoyl, n-C14:0) + Phosphate  (periplasm)
   MetaNetX MNXR102348

61. Cardiolipin synthase (periplasmic, n-C14:1)
   2 Phosphatidylglycerol (ditetradec-7-enoyl, n-C14:1) <=> Cardiolipin (tetratetradec-7-enoyl, n-C14:1) + Glycerol  (periplasm)
   Genes: k141_35_217 or k141_36_67
   MetaNetX MNXR96783

62. Cardiolipin hydrolase (periplasm, n-C14:1)
   Cardiolipin (tetratetradec-7-enoyl, n-C14:1) + H2O => H+ + 1,2-ditetradec-7-enoyl-sn-glycerol 3-phosphate + Phosphatidylglycerol (ditetradec-7-enoyl, n-C14:1)  (periplasm)
   MetaNetX MNXR96776

63. Phospholipase A1 (phosphatidate, n-C14:1) (periplasm), EC 3.1.1.32
   H2O + 1,2-ditetradec-7-enoyl-sn-glycerol 3-phosphate => 2-tetradec-7-enoyl-sn-glycerol 3-phosphate + Tetradecenoate (n-C14:1)  (periplasm)
   MetaNetX MNXR102969

64. Phospholipase A1 (phosphatidylglycerol, n-C14:1) (periplasm)
   H2O + Phosphatidylglycerol (ditetradec-7-enoyl, n-C14:1) => 2-Acyl-sn-glycero-3-phosphoglycerol (n-C14:1) + H+ + Tetradecenoate (n-C14:1)  (periplasm)
   MetaNetX MNXR102983

65. Cardiolipin synthase (periplasmic, n-C16:0)
   2 Phosphatidylglycerol (dihexadecanoyl, n-C16:0) <=> Cardiolipin (tetrahexadecanoyl, n-C16:0) + Glycerol  (periplasm)
   Genes: k141_35_217 or k141_36_67
   MetaNetX MNXR96784

66. Cardiolipin hydrolase (periplasm, n-C16:0)
   Cardiolipin (tetrahexadecanoyl, n-C16:0) + H2O => H+ + 1,2-dihexadecanoyl-sn-glycerol 3-phosphate + Phosphatidylglycerol (dihexadecanoyl, n-C16:0)  (periplasm)
   MetaNetX MNXR96777

67. Phosphatidate phosphatase (periplasmic, n-C16:0), EC 3.1.3.4
   H2O + 1,2-dihexadecanoyl-sn-glycerol 3-phosphate => 1,2-Diacyl-sn-glycerol (dihexadecanoyl, n-C16:0) + Phosphate  (periplasm)
   MetaNetX MNXR102350

68. Phospholipase A1 (phosphatidylglycerol, n-C16:0) (periplasm)
   H2O + Phosphatidylglycerol (dihexadecanoyl, n-C16:0) => 2-Acyl-sn-glycero-3-phosphoglycerol (n-C16:0) + H+ + Hexadecanoate (n-C16:0)  (periplasm)
   MetaNetX MNXR102984

69. Cardiolipin synthase (periplasmic, n-C16:1)
   2 Phosphatidylglycerol (dihexadec-9-enoyl, n-C16:1) <=> Cardiolipin (tetrahexadec-9-enoyl, n-C16:1) + Glycerol  (periplasm)
   Genes: k141_35_217 or k141_36_67
   MetaNetX MNXR96786

70. Cardiolipin hydrolase (periplasm, n-C16:1)
   Cardiolipin (tetrahexadec-9-enoyl, n-C16:1) + H2O => H+ + 1,2-dihexadec-9-enoyl-sn-glycerol 3-phosphate + Phosphatidylglycerol (dihexadec-9-enoyl, n-C16:1)  (periplasm)
   MetaNetX MNXR96778

71. Phospholipase A2 (phosphatidate, n-C16:1) (periplasm)
   H2O + 1,2-dihexadec-9-enoyl-sn-glycerol 3-phosphate => 1-hexadec-9-enoyl-sn-glycerol 3-phosphate + H+ + Hexadecenoate (n-C16:1)  (periplasm)
   MetaNetX MNXR102993

72. Lysophospholipase L1 (2-acylglycerophosphotidate, n-C16:1) (periplasm)
   1-hexadec-9-enoyl-sn-glycerol 3-phosphate + H2O => Glycerol 3-phosphate + H+ + Hexadecenoate (n-C16:1)  (periplasm)
   MetaNetX MNXR101145

73. Phospholipase A1 (phosphatidylglycerol, n-C16:1) (periplasm)
   H2O + Phosphatidylglycerol (dihexadec-9-enoyl, n-C16:1) => 2-Acyl-sn-glycero-3-phosphoglycerol (n-C16:1) + H+ + Hexadecenoate (n-C16:1)  (periplasm)
   MetaNetX MNXR102985

74. Cardiolipin synthase (periplasmic, n-C18:0)
   2 Phosphatidylglycerol (dioctadecanoyl, n-C18:0) <=> Cardiolipin (tetraoctadecanoyl, n-C18:0) + Glycerol  (periplasm)
   Genes: k141_35_217 or k141_36_67
   MetaNetX MNXR96787

75. Cardiolipin hydrolase (periplasm, n-C18:0)
   Cardiolipin (tetraoctadecanoyl, n-C18:0) + H2O => H+ + 1,2-dioctadecanoyl-sn-glycerol 3-phosphate + Phosphatidylglycerol (dioctadecanoyl, n-C18:0)  (periplasm)
   MetaNetX MNXR96779

76. Phosphatidate phosphatase (periplasmic, n-C18:0)
   H2O + 1,2-dioctadecanoyl-sn-glycerol 3-phosphate => 1,2-Diacyl-sn-glycerol (dioctadecanoyl, n-C18:0) + Phosphate  (periplasm)
   MetaNetX MNXR102354

77. Phospholipase A1 (phosphatidylglycerol, n-C18:0) (periplasm)
   H2O + Phosphatidylglycerol (dioctadecanoyl, n-C18:0) => 2-Acyl-sn-glycero-3-phosphoglycerol (n-C18:0) + H+ + Octadecanoate (n-C18:0)  (periplasm)
   MetaNetX MNXR102986

78. Cardiolipin synthase (periplasmic, n-C18:1)
   2 Phosphatidylglycerol (dioctadec-11-enoyl, n-C18:1) <=> Cardiolipin (tetraoctadec-11-enoyl, n-C18:1) + Glycerol  (periplasm)
   Genes: k141_35_217 or k141_36_67
   MetaNetX MNXR96788

79. Cardiolipin hydrolase (periplasm, n-C18:1)
   Cardiolipin (tetraoctadec-11-enoyl, n-C18:1) + H2O => H+ + 1,2-dioctadec-11-enoyl-sn-glycerol 3-phosphate + Phosphatidylglycerol (dioctadec-11-enoyl, n-C18:1)  (periplasm)
   MetaNetX MNXR96780

80. Phosphatidate phosphatase (periplasmic, n-C18:1)
   H2O + 1,2-dioctadec-11-enoyl-sn-glycerol 3-phosphate => 1,2-Diacyl-sn-glycerol (dioctadec-11-enoyl, n-C18:1) + Phosphate  (periplasm)
   MetaNetX MNXR102356

81. Phospholipase A1 (phosphatidylglycerol, n-C18:1) (periplasm)
   H2O + Phosphatidylglycerol (dioctadec-11-enoyl, n-C18:1) => 2-Acyl-sn-glycero-3-phosphoglycerol (n-C18:1) + H+ + Octadecenoate (n-C18:1)  (periplasm)
   MetaNetX MNXR102987

82. Phosphatidylglycerol phosphate phosphatase (periplasm, n-C14:0)
   H2O + Phosphatidylglycerophosphate (ditetradecanoyl, n-C14:0) => Phosphatidylglycerol (ditetradecanoyl, n-C14:0) + Phosphate  (periplasm)
   MetaNetX MNXR102561

83. Phosphatidylglycerol phosphate phosphatase (periplasm, n-C14:1)
   H2O + Phosphatidylglycerophosphate (ditetradec-7-enoyl, n-C14:1) => Phosphatidylglycerol (ditetradec-7-enoyl, n-C14:1) + Phosphate  (periplasm)
   MetaNetX MNXR102562

84. Phosphatidylglycerol phosphate phosphatase (periplasm, n-C16:0), EC 3.1.3.27
   H2O + Phosphatidylglycerophosphate (dihexadecanoyl, n-C16:0) => Phosphatidylglycerol (dihexadecanoyl, n-C16:0) + Phosphate  (periplasm)
   MetaNetX MNXR102563

85. Phosphatidylglycerol phosphate phosphatase (periplasm, n-C16:1), EC 3.1.3.27
   H2O + Phosphatidylglycerophosphate (dihexadec-9-enoyl, n-C16:1) => Phosphatidylglycerol (dihexadec-9-enoyl, n-C16:1) + Phosphate  (periplasm)
   MetaNetX MNXR102565

86. Phosphatidylglycerol phosphate phosphatase (periplasm, n-C18:0), EC 3.1.3.27
   H2O + Phosphatidylglycerophosphate (dioctadecanoyl, n-C18:0) => Phosphatidylglycerol (dioctadecanoyl, n-C18:0) + Phosphate  (periplasm)
   MetaNetX MNXR102566

87. Phosphatidylglycerol phosphate phosphatase (periplasm, n-C18:1), EC 3.1.3.27
   H2O + Phosphatidylglycerophosphate (dioctadec-11-enoyl, n-C18:1) => Phosphatidylglycerol (dioctadec-11-enoyl, n-C18:1) + Phosphate  (periplasm)
   MetaNetX MNXR102567

88. Phospholipase A1 (phosphatidylethanolamine, n-C12:0) (periplasm)
   H2O + Phosphatidylethanolamine (didodecanoyl, n-C12:0) => 2-Acyl-sn-glycero-3-phosphoethanolamine (n-C12:0) + Dodecanoate (n-C12:0) + H+  (periplasm)
   MetaNetX MNXR102974

89. Phospholipase A1 (phosphatidylethanolamine, n-C14:0) (periplasm)
   H2O + Phosphatidylethanolamine (ditetradecanoyl, n-C14:0) => 2-Acyl-sn-glycero-3-phosphoethanolamine (n-C14:0) + H+ + Tetradecanoate (n-C14:0)  (periplasm)
   MetaNetX MNXR102975

90. Phospholipase A1 (phosphatidylethanolamine, n-C14:1) (periplasm)
   H2O + Phosphatidylethanolamine (ditetradec-7-enoyl, n-C14:1) => 2-Acyl-sn-glycero-3-phosphoethanolamine (n-C14:1) + H+ + Tetradecenoate (n-C14:1)  (periplasm)
   MetaNetX MNXR102976

91. Phospholipase A1 (phosphatidylethanolamine, n-C16:0) (periplasm), EC 3.1.1.32
   H2O + Phosphatidylethanolamine (dihexadecanoyl, n-C16:0) => 2-Acyl-sn-glycero-3-phosphoethanolamine (n-C16:0) + H+ + Hexadecanoate (n-C16:0)  (periplasm)
   MetaNetX MNXR102977

92. Phospholipase A1 (phosphatidylethanolamine, n-C16:1) (periplasm)
   H2O + Phosphatidylethanolamine (dihexadec-9enoyl, n-C16:1) => 2-Acyl-sn-glycero-3-phosphoethanolamine (n-C16:1) + H+ + Hexadecenoate (n-C16:1)  (periplasm)
   MetaNetX MNXR102978

93. Phospholipase A1 (phosphatidylethanolamine, n-C18:0) (periplasm), EC 3.1.1.32
   H2O + Phosphatidylethanolamine (dioctadecanoyl, n-C18:0) => 2-Acyl-sn-glycero-3-phosphoethanolamine (n-C18:0) + H+ + Octadecanoate (n-C18:0)  (periplasm)
   MetaNetX MNXR102979

94. Phospholipase A1 (phosphatidylethanolamine, n-C18:1) (periplasm)
   H2O + Phosphatidylethanolamine (dioctadec-11-enoyl, n-C18:1) => 2-Acyl-sn-glycero-3-phosphoethanolamine (n-C18:1) + H+ + Octadecenoate (n-C18:1)  (periplasm)
   MetaNetX MNXR102980

Genes: k141_23_81, k141_53_32, k141_35_116, k141_3_21, k141_39_177, k141_58_27, k141_35_217, k141_36_67, k141_58_12, k141_13_88, k141_21_219, k141_13_157